Propanoate metabolism in an organism or community that the file does not name
Subsystem of SRR9220697.asm1 (Gibbons-Lab/2021_microbiome_course_data), a genome-scale metabolic model of an organism or community that the file does not name. It holds 3 reactions and 1 gene.
The model file names no subsystems; reactions are grouped by the subsystem or pathway that their identifiers have in BiGG, VMH, KEGG or MetaCyc, so a group may be only a fragment of its pathway.

1. APAT_1
   ATP + Propionate (n-C3:0) <=> Propionyladenylate + Diphosphate  (cytosol)
   Genes: k141_48_450

2. PACPT_1
   CoA + Propionyladenylate <=> AMP + Propanoyl-CoA  (cytosol)
   Genes: k141_48_450

3. (S)-Methylmalonate semialdehyde:NAD+ oxidoreductase (CoA-propanoylating), EC 1.2.1.27
   CoA + (S)-Methylmalonate semialdehyde + NAD+ => CO2 + NADH + Propanoyl-CoA  (cytosol)